A KEGG organism pathway
Organism: Actinocatenispora thailandica (Prokaryotes > Bacteria > Actinomycetota > Actinocatenispora) (part 1 of 7)
Genes are placed on KEGG's reference pathway by orthology. The organism may not use every step.

Reaction sequence 1
1) Acetyl-CoA + Oxaloacetate <=> Citrate. Citrate + CoA <=> Acetyl-CoA + H2O + Oxaloacetate (R00351, EC 2.3.3.1). Catalysed by citrate synthase: Athai_03600, Athai_05520, gltA2 (Athai_26180).
2) Citrate <=> Isocitrate. Citrate <=> cis-Aconitate + H2O (R01325, EC 4.2.1.3). Catalysed by aconitate hydratase: Athai_33740, Athai_48940. Then: Isocitrate <=> cis-Aconitate + H2O (R01900, EC 4.2.1.3). Catalysed by aconitate hydratase: Athai_33740, Athai_48940. Alternatively: Citrate <=> Isocitrate (R01324, EC 4.2.1.3). Catalysed by aconitate hydratase: Athai_33740, Athai_48940.
3) Isocitrate <=> 2-Oxoglutarate. Isocitrate + NADP+ <=> Oxalosuccinate + NADPH + H+ (R01899, EC 1.1.1.42). Catalysed by isocitrate dehydrogenase: icd (Athai_52060). Then: Oxalosuccinate <=> 2-Oxoglutarate + CO2 (R00268, EC 1.1.1.42). Catalysed by isocitrate dehydrogenase: icd. Alternatively: Isocitrate + NADP+ <=> 2-Oxoglutarate + CO2 + NADPH + H+ (R00267, EC 1.1.1.42). Catalysed by isocitrate dehydrogenase: icd.
4) 2-Oxoglutarate + Enzyme N6-(lipoyl)lysine => [Dihydrolipoyllysine-residue succinyltransferase] S-succinyldihydrolipoyllysine. 2-Oxoglutarate + Thiamin diphosphate <=> 3-Carboxy-1-hydroxypropyl-ThPP + CO2 (R00621, EC 1.2.4.2). Catalysed by multifunctional 2-oxoglutarate metabolism enzyme: kgd (Athai_06940). Then: 3-Carboxy-1-hydroxypropyl-ThPP + Enzyme N6-(lipoyl)lysine <=> [Dihydrolipoyllysine-residue succinyltransferase] S-succinyldihydrolipoyllysine + Thiamin diphosphate (R03316, EC 1.2.4.2). Catalysed by multifunctional 2-oxoglutarate metabolism enzyme: kgd. Alternatively: 2-Oxoglutarate + Enzyme N6-(lipoyl)lysine <=> [Dihydrolipoyllysine-residue succinyltransferase] S-succinyldihydrolipoyllysine + CO2 (R01700, EC 1.2.4.2). Catalysed by multifunctional 2-oxoglutarate metabolism enzyme: kgd.
5) [Dihydrolipoyllysine-residue succinyltransferase] S-succinyldihydrolipoyllysine => Succinyl-CoA + Enzyme N6-(dihydrolipoyl)lysine. Succinyl-CoA + Enzyme N6-(dihydrolipoyl)lysine <=> CoA + [Dihydrolipoyllysine-residue succinyltransferase] S-succinyldihydrolipoyllysine (R02570, EC 2.3.1.61). Catalysed by multifunctional 2-oxoglutarate metabolism enzyme: kgd.
6) Enzyme N6-(dihydrolipoyl)lysine <=> Enzyme N6-(lipoyl)lysine. Enzyme N6-(dihydrolipoyl)lysine + NAD+ <=> Enzyme N6-(lipoyl)lysine + NADH + H+ (R07618, EC 1.8.1.4). Catalysed by dihydrolipoyl dehydrogenase: pdhD_2 (Athai_37460), pdhD_3 (Athai_57390).
  Alternative to steps 4-5: 2-Oxoglutarate <=> Succinyl-CoA. 2 Reduced ferredoxin + Succinyl-CoA + CO2 + 2 H+ <=> 2 Oxidized ferredoxin + 2-Oxoglutarate + CoA (R01197, EC 1.2.7.11, 1.2.7.3). Catalysed by 2-oxoglutarate/2-oxoacid ferredoxin oxidoreductase subunit alpha: Athai_54740; 2-oxoglutarate/2-oxoacid ferredoxin oxidoreductase subunit beta: Athai_54750.
7) Succinyl-CoA <=> Succinate. ATP + Succinate + CoA <=> ADP + Orthophosphate + Succinyl-CoA (R00405, EC 6.2.1.5). Catalysed by succinyl-CoA synthetase alpha subunit: sucD (Athai_52400); succinyl-CoA synthetase beta subunit: sucC1 (Athai_52410).
8) Succinate <=> Fumarate. Quinone + Succinate <=> Hydroquinone + Fumarate (R02164, EC 1.3.5.1). Catalysed by succinate dehydrogenase flavoprotein subunit: sdhA_1 (Athai_06110), sdhA_2 (Athai_30320); succinate dehydrogenase iron-sulfur subunit: sdhB (Athai_06100), Athai_30310; succinate dehydrogenase cytochrome b subunit: Athai_30330.
9) Fumarate <=> (S)-Malate. (S)-Malate <=> Fumarate + H2O (R01082, EC 4.2.1.2). Catalysed by fumarate hydratase, class II: fumC (Athai_00850).
10) (S)-Malate <=> Oxaloacetate. (S)-Malate + NAD+ <=> Oxaloacetate + NADH + H+ (R00342, EC 1.1.1.37). Catalysed by malate dehydrogenase: mdh_1 (Athai_26300), mdh_2 (Athai_52080).

Reaction sequence 2
1) beta-D-Glucose 6-phosphate <=> D-Glucono-1,5-lactone 6-phosphate. beta-D-Glucose 6-phosphate + NADP+ <=> D-Glucono-1,5-lactone 6-phosphate + NADPH + H+ (R02736, EC 1.1.1.363, 1.1.1.49). Catalysed by glucose-6-phosphate 1-dehydrogenase: zwf (Athai_25810). Alternatively: beta-D-Glucose 6-phosphate + NAD+ <=> D-Glucono-1,5-lactone 6-phosphate + NADH + H+ (R10907, EC 1.1.1.363). Catalysed by glucose-6-phosphate 1-dehydrogenase: zwf.
2) D-Glucono-1,5-lactone 6-phosphate <=> 6-Phospho-D-gluconate. D-Glucono-1,5-lactone 6-phosphate + H2O <=> 6-Phospho-D-gluconate (R02035, EC 3.1.1.31). Catalysed by 6-phosphogluconolactonase: Athai_25790; 6-phosphogluconolactonase: Athai_11160.
3) 6-Phospho-D-gluconate <=> D-Ribulose 5-phosphate. 6-Phospho-D-gluconate + NADP+ <=> D-Ribulose 5-phosphate + CO2 + NADPH + H+ (R01528, EC 1.1.1.44). Catalysed by 6-phosphogluconate dehydrogenase: gnd_1 (Athai_34090), gnd_2 (Athai_63750). Alternatively: 6-Phospho-D-gluconate + NAD+ <=> D-Ribulose 5-phosphate + CO2 + NADH + H+ (R10221, EC 1.1.1.343). Catalysed by 6-phosphogluconate dehydrogenase: gnd_1, gnd_2.
4) D-Ribulose 5-phosphate <=> D-Xylulose 5-phosphate (R01529, EC 5.1.3.1). Catalysed by ribulose-phosphate 3-epimerase: rpe (Athai_30950).
5) From the product of step 3: D-Ribulose 5-phosphate <=> D-Ribose 5-phosphate. D-Ribose 5-phosphate <=> D-Ribulose 5-phosphate (R01056, EC 5.3.1.6). Catalysed by ribose 5-phosphate isomerase B: Athai_12370, derI1 (Athai_12410), Athai_42550.
6) D-Ribose 5-phosphate + D-Xylulose 5-phosphate <=> Sedoheptulose 7-phosphate + D-Glyceraldehyde 3-phosphate. Sedoheptulose 7-phosphate + D-Glyceraldehyde 3-phosphate <=> D-Ribose 5-phosphate + D-Xylulose 5-phosphate (R01641, EC 2.2.1.1). Catalysed by transketolase: tktA (Athai_25830), Athai_40470, Athai_61810, Athai_61820.
7) Sedoheptulose 7-phosphate + D-Glyceraldehyde 3-phosphate <=> D-Erythrose 4-phosphate + D-Fructose 6-phosphate (R08575, EC 2.2.1.2). Catalysed by transaldolase: talA (Athai_25820).
8) D-Erythrose 4-phosphate + D-Xylulose 5-phosphate <=> D-Fructose 6-phosphate + D-Glyceraldehyde 3-phosphate. D-Fructose 6-phosphate + D-Glyceraldehyde 3-phosphate <=> D-Erythrose 4-phosphate + D-Xylulose 5-phosphate (R01067, EC 2.2.1.1). Catalysed by transketolase: tktA, Athai_40470, Athai_61810, Athai_61820.
9) D-Fructose 6-phosphate <=> alpha-D-Glucose 6-phosphate. alpha-D-Glucose 6-phosphate <=> D-Fructose 6-phosphate (R13199, EC 5.3.1.9). Catalysed by glucose-6-phosphate isomerase: pgi (Athai_41000); glucose/mannose-6-phosphate isomerase: Athai_49430.
10) alpha-D-Glucose 6-phosphate <=> beta-D-Glucose 6-phosphate (R02739, EC 5.3.1.9). Catalysed by glucose-6-phosphate isomerase: pgi; glucose/mannose-6-phosphate isomerase: Athai_49430.

Reaction sequence 3
1) Pyruvate <=> (S)-2-Acetolactate. (S)-2-Acetolactate + CO2 <=> 2 Pyruvate (R00226, EC 2.2.1.6). Catalysed by acetolactate synthase I/II/III large subunit: Athai_06410, ilvB (Athai_22020); acetolactate synthase I/III small subunit: ilvH (Athai_22030).
2) (S)-2-Acetolactate <=> 3-Hydroxy-3-methyl-2-oxobutanoic acid (R05071, EC 1.1.1.86). Catalysed by ketol-acid reductoisomerase: ilvC (Athai_22040).
3) 3-Hydroxy-3-methyl-2-oxobutanoic acid => (R)-2,3-Dihydroxy-3-methylbutanoate. (R)-2,3-Dihydroxy-3-methylbutanoate + NADP+ <=> 3-Hydroxy-3-methyl-2-oxobutanoic acid + NADPH + H+ (R04440, EC 1.1.1.86). Catalysed by ketol-acid reductoisomerase: ilvC.
  Alternative to steps 2-3: (S)-2-Acetolactate => (R)-2,3-Dihydroxy-3-methylbutanoate. (R)-2,3-Dihydroxy-3-methylbutanoate + NADP+ <=> (S)-2-Acetolactate + NADPH + H+ (R04439, EC 1.1.1.86). Catalysed by ketol-acid reductoisomerase: ilvC.
4) (R)-2,3-Dihydroxy-3-methylbutanoate <=> 3-Methyl-2-oxobutanoic acid. (R)-2,3-Dihydroxy-3-methylbutanoate <=> 3-Methyl-2-oxobutanoic acid + H2O (R04441, EC 4.2.1.9). Catalysed by dihydroxy-acid dehydratase: ilvD (Athai_22000).
5) 3-Methyl-2-oxobutanoic acid <=> L-Valine. L-Valine + 2-Oxoglutarate <=> 3-Methyl-2-oxobutanoic acid + L-Glutamate (R01214, EC 2.6.1.42). Catalysed by branched-chain amino acid aminotransferase: ilvE (Athai_22100).
6) New starting compound: 2-Oxobutanoate <=> (S)-2-Aceto-2-hydroxybutanoate. Pyruvate + 2-Oxobutanoate <=> (S)-2-Aceto-2-hydroxybutanoate + CO2 (R08648, EC 2.2.1.6). Catalysed by acetolactate synthase I/II/III large subunit: Athai_06410, ilvB; acetolactate synthase I/III small subunit: ilvH.
7) (S)-2-Aceto-2-hydroxybutanoate <=> (R)-3-Hydroxy-3-methyl-2-oxopentanoate (R05069, EC 1.1.1.86). Catalysed by ketol-acid reductoisomerase: ilvC.
8) (R)-3-Hydroxy-3-methyl-2-oxopentanoate => (R)-2,3-Dihydroxy-3-methylpentanoate. (R)-2,3-Dihydroxy-3-methylpentanoate + NADP+ <=> (R)-3-Hydroxy-3-methyl-2-oxopentanoate + NADPH + H+ (R05068, EC 1.1.1.86). Catalysed by ketol-acid reductoisomerase: ilvC.
9) (R)-2,3-Dihydroxy-3-methylpentanoate <=> (S)-3-Methyl-2-oxopentanoic acid. (R)-2,3-Dihydroxy-3-methylpentanoate <=> (S)-3-Methyl-2-oxopentanoic acid + H2O (R05070, EC 4.2.1.9). Catalysed by dihydroxy-acid dehydratase: ilvD.
10) (S)-3-Methyl-2-oxopentanoic acid <=> L-Isoleucine. L-Isoleucine + 2-Oxoglutarate <=> (S)-3-Methyl-2-oxopentanoic acid + L-Glutamate (R02199, EC 2.6.1.42). Catalysed by branched-chain amino acid aminotransferase: ilvE.

Reaction sequence 4
1) 5-Phospho-alpha-D-ribose 1-diphosphate + L-Glutamine <=> 5-Phosphoribosylamine. 5-Phosphoribosylamine + Diphosphate + L-Glutamate <=> L-Glutamine + 5-Phospho-alpha-D-ribose 1-diphosphate + H2O (R01072, EC 2.4.2.14). Catalysed by amidophosphoribosyltransferase: purF (Athai_66150).
2) 5-Phosphoribosylamine <=> 5'-Phosphoribosylglycinamide. ATP + 5-Phosphoribosylamine + Glycine <=> ADP + Orthophosphate + 5'-Phosphoribosylglycinamide (R04144, EC 6.3.4.13). Catalysed by phosphoribosylamine---glycine ligase: purD (Athai_65970).
3) 5'-Phosphoribosylglycinamide <=> 5'-Phosphoribosyl-N-formylglycinamide. 10-Formyltetrahydrofolate + 5'-Phosphoribosylglycinamide <=> Tetrahydrofolate + 5'-Phosphoribosyl-N-formylglycinamide (R04325, EC 2.1.2.2). Catalysed by phosphoribosylglycinamide formyltransferase 1: purN (Athai_52340).
4) 5'-Phosphoribosyl-N-formylglycinamide <=> 2-(Formamido)-N1-(5'-phosphoribosyl)acetamidine. ATP + 5'-Phosphoribosyl-N-formylglycinamide + L-Glutamine + H2O <=> ADP + Orthophosphate + 2-(Formamido)-N1-(5'-phosphoribosyl)acetamidine + L-Glutamate (R04463, EC 6.3.5.3). Catalysed by phosphoribosylformylglycinamidine synthase subunit PurS: Athai_66040; phosphoribosylformylglycinamidine synthase subunit PurQ / glutaminase: purL_1 (Athai_66050); phosphoribosylformylglycinamidine synthase subunit PurL: purL_2 (Athai_66060).
5) 2-(Formamido)-N1-(5'-phosphoribosyl)acetamidine <=> Aminoimidazole ribotide. ATP + 2-(Formamido)-N1-(5'-phosphoribosyl)acetamidine <=> ADP + Orthophosphate + Aminoimidazole ribotide (R04208, EC 6.3.3.1). Catalysed by phosphoribosylformylglycinamidine cyclo-ligase: purM (Athai_66160).
6) Aminoimidazole ribotide <=> 5-Carboxyamino-1-(5-phospho-D-ribosyl)imidazole. ATP + Aminoimidazole ribotide + HCO3- <=> ADP + Orthophosphate + 5-Carboxyamino-1-(5-phospho-D-ribosyl)imidazole (R07404, EC 6.3.4.18). Catalysed by 5-(carboxyamino)imidazole ribonucleotide synthase: purK (Athai_49840).
7) 5-Carboxyamino-1-(5-phospho-D-ribosyl)imidazole <=> 1-(5-Phospho-D-ribosyl)-5-amino-4-imidazolecarboxylate (R07405, EC 5.4.99.18). Catalysed by 5-(carboxyamino)imidazole ribonucleotide mutase: purE (Athai_49830).
8) 1-(5-Phospho-D-ribosyl)-5-amino-4-imidazolecarboxylate <=> 1-(5'-Phosphoribosyl)-5-amino-4-(N-succinocarboxamide)-imidazole. ATP + 1-(5-Phospho-D-ribosyl)-5-amino-4-imidazolecarboxylate + L-Aspartate <=> ADP + Orthophosphate + 1-(5'-Phosphoribosyl)-5-amino-4-(N-succinocarboxamide)-imidazole (R04591, EC 6.3.2.6). Catalysed by phosphoribosylaminoimidazole-succinocarboxamide synthase: purC (Athai_44340), Athai_66030.
9) 1-(5'-Phosphoribosyl)-5-amino-4-(N-succinocarboxamide)-imidazole <=> 1-(5'-Phosphoribosyl)-5-amino-4-imidazolecarboxamide. 1-(5'-Phosphoribosyl)-5-amino-4-(N-succinocarboxamide)-imidazole <=> Fumarate + 1-(5'-Phosphoribosyl)-5-amino-4-imidazolecarboxamide (R04559, EC 4.3.2.2). Catalysed by adenylosuccinate lyase: Athai_66010.
10) 1-(5'-Phosphoribosyl)-5-amino-4-imidazolecarboxamide <=> 1-(5'-Phosphoribosyl)-5-formamido-4-imidazolecarboxamide. 10-Formyltetrahydrofolate + 1-(5'-Phosphoribosyl)-5-amino-4-imidazolecarboxamide <=> Tetrahydrofolate + 1-(5'-Phosphoribosyl)-5-formamido-4-imidazolecarboxamide (R04560, EC 2.1.2.3). Catalysed by phosphoribosylaminoimidazolecarboxamide formyltransferase / IMP cyclohydrolase: purH (Athai_52330).
11) 1-(5'-Phosphoribosyl)-5-formamido-4-imidazolecarboxamide <=> IMP. IMP + H2O <=> 1-(5'-Phosphoribosyl)-5-formamido-4-imidazolecarboxamide (R01127, EC 3.5.4.10). Catalysed by phosphoribosylaminoimidazolecarboxamide formyltransferase / IMP cyclohydrolase: purH.

Reaction sequence 5
1) alpha-D-Glucose <=> alpha-D-Glucose 6-phosphate. ATP + alpha-D-Glucose <=> ADP + alpha-D-Glucose 6-phosphate (R01786, EC 2.7.1.2). Catalysed by glucokinase: Athai_02610, Athai_27220, Athai_41800, Athai_44430. Alternatively: Polyphosphate + alpha-D-Glucose <=> Polyphosphate + alpha-D-Glucose 6-phosphate (R02189, EC 2.7.1.63). Catalysed by polyphosphate glucokinase: Athai_27120.
2) alpha-D-Glucose 6-phosphate <=> D-Fructose 6-phosphate. Reaction R13199 (pgi, Athai_49430), as in step 9 of reaction sequence 2.
3) D-Fructose 6-phosphate <=> D-Fructose 1,6-bisphosphate. ATP + D-Fructose 6-phosphate <=> ADP + D-Fructose 1,6-bisphosphate (R00756, EC 2.7.1.11). Catalysed by ATP-dependent phosphofructokinase / diphosphate-dependent phosphofructokinase: pfkA1 (Athai_41500), pfkA3 (Athai_61990).
4) D-Fructose 1,6-bisphosphate <=> Glycerone phosphate + D-Glyceraldehyde 3-phosphate (R01068, EC 4.1.2.13). Catalysed by fructose-bisphosphate aldolase, class II: Athai_02580, fba (Athai_65890); fructose-bisphosphate aldolase, class I: Athai_09160.
5) Glycerone phosphate <=> D-Glyceraldehyde 3-phosphate. D-Glyceraldehyde 3-phosphate <=> Glycerone phosphate (R01015, EC 5.3.1.1). Catalysed by triosephosphate isomerase (TIM): tpiA (Athai_25740).
6) D-Glyceraldehyde 3-phosphate <=> 3-Phospho-D-glyceroyl phosphate. D-Glyceraldehyde 3-phosphate + Orthophosphate + NAD+ <=> 3-Phospho-D-glyceroyl phosphate + NADH + H+ (R01061, EC 1.2.1.12). Catalysed by glyceraldehyde 3-phosphate dehydrogenase (phosphorylating): gapA (Athai_25720).
7) 3-Phospho-D-glyceroyl phosphate <=> 3-Phospho-D-glycerate. ATP + 3-Phospho-D-glycerate <=> ADP + 3-Phospho-D-glyceroyl phosphate (R01512, EC 2.7.2.3). Catalysed by phosphoglycerate kinase: pgk (Athai_25730).
8) 3-Phospho-D-glycerate <=> 2-Phospho-D-glycerate. 2-Phospho-D-glycerate <=> 3-Phospho-D-glycerate (R01518, EC 5.4.2.11). Catalysed by 2,3-bisphosphoglycerate-dependent phosphoglycerate mutase: gpmA (Athai_56490); 2,3-bisphosphoglycerate-dependent phosphoglycerate mutase: Athai_38700, Athai_65290, Athai_65900.
9) 2-Phospho-D-glycerate <=> Phosphoenolpyruvate. 2-Phospho-D-glycerate <=> Phosphoenolpyruvate + H2O (R00658, EC 4.2.1.11). Catalysed by enolase 1/2/3: eno1 (Athai_05090).
10) Phosphoenolpyruvate <=> Pyruvate. ATP + Pyruvate <=> ADP + Phosphoenolpyruvate (R00200, EC 2.7.1.40). Catalysed by pyruvate kinase: pyk (Athai_25200).

Reaction sequence 6
1) L-Aspartate <=> 4-Phospho-L-aspartate. ATP + L-Aspartate <=> ADP + 4-Phospho-L-aspartate (R00480, EC 2.7.2.4). Catalysed by aspartate kinase: lysC (Athai_57940).
2) 4-Phospho-L-aspartate <=> L-Aspartate 4-semialdehyde. L-Aspartate 4-semialdehyde + Orthophosphate + NADP+ <=> 4-Phospho-L-aspartate + NADPH + H+ (R02291, EC 1.2.1.11). Catalysed by aspartate-semialdehyde dehydrogenase: asd_1 (Athai_23940), asd_2 (Athai_57950).
3) L-Aspartate 4-semialdehyde <=> (2S,4S)-4-Hydroxy-2,3,4,5-tetrahydrodipicolinate. L-Aspartate 4-semialdehyde + Pyruvate <=> (2S,4S)-4-Hydroxy-2,3,4,5-tetrahydrodipicolinate + H2O (R10147, EC 4.3.3.7). Catalysed by 4-hydroxy-tetrahydrodipicolinate synthase: dapA_1 (Athai_11490), dapA2 (Athai_23890), Athai_33360, Athai_52290.
4) (2S,4S)-4-Hydroxy-2,3,4,5-tetrahydrodipicolinate <=> 2,3,4,5-Tetrahydrodipicolinate. 2,3,4,5-Tetrahydrodipicolinate + NAD+ + H2O <=> (2S,4S)-4-Hydroxy-2,3,4,5-tetrahydrodipicolinate + NADH + H+ (R04198, EC 1.17.1.8). Catalysed by 4-hydroxy-tetrahydrodipicolinate reductase: dapB (Athai_23800). Alternatively: 2,3,4,5-Tetrahydrodipicolinate + NADP+ + H2O <=> (2S,4S)-4-Hydroxy-2,3,4,5-tetrahydrodipicolinate + NADPH + H+ (R04199, EC 1.17.1.8). Catalysed by 4-hydroxy-tetrahydrodipicolinate reductase: dapB.
5) 2,3,4,5-Tetrahydrodipicolinate <=> N-Succinyl-2-L-amino-6-oxoheptanedioate. Succinyl-CoA + 2,3,4,5-Tetrahydrodipicolinate + H2O <=> CoA + N-Succinyl-2-L-amino-6-oxoheptanedioate (R04365, EC 2.3.1.117). Catalysed by 2,3,4,5-tetrahydropyridine-2,6-dicarboxylate N-succinyltransferase: dapD (Athai_51490).
6) N-Succinyl-2-L-amino-6-oxoheptanedioate <=> N-Succinyl-LL-2,6-diaminoheptanedioate. N-Succinyl-LL-2,6-diaminoheptanedioate + 2-Oxoglutarate <=> N-Succinyl-2-L-amino-6-oxoheptanedioate + L-Glutamate (R04475, EC 2.6.1.17). Catalysed by acetylornithine/N-succinyldiaminopimelate aminotransferase: Athai_30730, Athai_30740; N-succinyldiaminopimelate aminotransferase: Athai_23110.
7) N-Succinyl-LL-2,6-diaminoheptanedioate <=> LL-2,6-Diaminoheptanedioate. N-Succinyl-LL-2,6-diaminoheptanedioate + H2O <=> Succinate + LL-2,6-Diaminoheptanedioate (R02734, EC 3.5.1.18). Catalysed by succinyl-diaminopimelate desuccinylase: Athai_33800, dapE (Athai_51460).
8) LL-2,6-Diaminoheptanedioate <=> meso-2,6-Diaminoheptanedioate (R02735, EC 5.1.1.7). Catalysed by diaminopimelate epimerase: dapF (Athai_41120).
9) meso-2,6-Diaminoheptanedioate <=> L-Lysine. meso-2,6-Diaminoheptanedioate <=> L-Lysine + CO2 (R00451, EC 4.1.1.20). Catalysed by diaminopimelate decarboxylase: lysA (Athai_36010).

Reaction sequence 7
1) D-Glyceraldehyde 3-phosphate + Pyruvate <=> 1-Deoxy-D-xylulose 5-phosphate. Pyruvate + D-Glyceraldehyde 3-phosphate <=> 1-Deoxy-D-xylulose 5-phosphate + CO2 (R05636, EC 2.2.1.7). Catalysed by 1-deoxy-D-xylulose-5-phosphate synthase: dxs_1 (Athai_34750), dxs_2 (Athai_51110).
2) 1-Deoxy-D-xylulose 5-phosphate <=> 2-C-Methyl-D-erythritol 4-phosphate. 2-C-Methyl-D-erythritol 4-phosphate + NADP+ <=> 1-Deoxy-D-xylulose 5-phosphate + NADPH + H+ (R05688, EC 1.1.1.267). Catalysed by 1-deoxy-D-xylulose-5-phosphate reductoisomerase: dxr (Athai_23330).
3) 2-C-Methyl-D-erythritol 4-phosphate <=> 4-(Cytidine 5'-diphospho)-2-C-methyl-D-erythritol. 2-C-Methyl-D-erythritol 4-phosphate + CTP <=> 4-(Cytidine 5'-diphospho)-2-C-methyl-D-erythritol + Diphosphate (R05633, EC 2.7.7.60). Catalysed by 2-C-methyl-D-erythritol 4-phosphate cytidylyltransferase: ispD (Athai_55980).
4) 4-(Cytidine 5'-diphospho)-2-C-methyl-D-erythritol <=> 2-Phospho-4-(cytidine 5'-diphospho)-2-C-methyl-D-erythritol. 4-(Cytidine 5'-diphospho)-2-C-methyl-D-erythritol + ATP <=> 2-Phospho-4-(cytidine 5'-diphospho)-2-C-methyl-D-erythritol + ADP (R05634, EC 2.7.1.148). Catalysed by 4-diphosphocytidyl-2-C-methyl-D-erythritol kinase: Athai_04500.
5) 2-Phospho-4-(cytidine 5'-diphospho)-2-C-methyl-D-erythritol <=> 2-C-Methyl-D-erythritol 2,4-cyclodiphosphate. 2-Phospho-4-(cytidine 5'-diphospho)-2-C-methyl-D-erythritol <=> 2-C-Methyl-D-erythritol 2,4-cyclodiphosphate + CMP (R05637, EC 4.6.1.12). Catalysed by 2-C-methyl-D-erythritol 2,4-cyclodiphosphate synthase: ispF (Athai_55970).
6) 2-C-Methyl-D-erythritol 2,4-cyclodiphosphate <=> 1-Hydroxy-2-methyl-2-butenyl 4-diphosphate. 2-C-Methyl-D-erythritol 2,4-cyclodiphosphate + 2 Reduced ferredoxin <=> 1-Hydroxy-2-methyl-2-butenyl 4-diphosphate + H2O + 2 Oxidized ferredoxin (R08689, EC 1.17.7.1). Catalysed by (E)-4-hydroxy-3-methylbut-2-enyl-diphosphate synthase: ispG1 (Athai_23350). Alternatively: 1-Hydroxy-2-methyl-2-butenyl 4-diphosphate + H2O + Oxidized flavodoxin <=> 2-C-Methyl-D-erythritol 2,4-cyclodiphosphate + Reduced flavodoxin (R10859, EC 1.17.7.3). Catalysed by (E)-4-hydroxy-3-methylbut-2-enyl-diphosphate synthase: ispG1.
7) 1-Hydroxy-2-methyl-2-butenyl 4-diphosphate <=> Isopentenyl diphosphate. 1-Hydroxy-2-methyl-2-butenyl 4-diphosphate + 2 Reduced ferredoxin + 2 H+ <=> Isopentenyl diphosphate + 2 Oxidized ferredoxin + H2O (R05884, EC 1.17.7.4). Catalysed by 4-hydroxy-3-methylbut-2-en-1-yl diphosphate reductase: ispH (Athai_05760).
8) Isopentenyl diphosphate <=> Dimethylallyl diphosphate (R01123, EC 5.3.3.2). Catalysed by isopentenyl-diphosphate Delta-isomerase: idi (Athai_59090).

Reaction sequence 8
1) L-Glutamyl-tRNA(Glu) <=> (S)-4-Amino-5-oxopentanoate. L-Glutamyl-tRNA(Glu) + NADPH + H+ <=> (S)-4-Amino-5-oxopentanoate + tRNA(Glu) + NADP+ (R04109, EC 1.2.1.70). Catalysed by glutamyl-tRNA reductase: hemA (Athai_56930).
2) (S)-4-Amino-5-oxopentanoate <=> 5-Aminolevulinate. 5-Aminolevulinate <=> (S)-4-Amino-5-oxopentanoate (R02272, EC 5.4.3.8). Catalysed by glutamate-1-semialdehyde 2,1-aminomutase: hemL_1 (Athai_39160), hemL_2 (Athai_56690).
3) 5-Aminolevulinate <=> Porphobilinogen. 2 5-Aminolevulinate <=> Porphobilinogen + 2 H2O (R00036, EC 4.2.1.24). Catalysed by porphobilinogen synthase: hemB (Athai_56900).
4) Porphobilinogen <=> Hydroxymethylbilane. 4 Porphobilinogen + H2O <=> Hydroxymethylbilane + 4 Ammonia (R00084, EC 2.5.1.61). Catalysed by hydroxymethylbilane synthase: hemC (Athai_56920).
5) Hydroxymethylbilane <=> Uroporphyrinogen III. Hydroxymethylbilane <=> Uroporphyrinogen III + H2O (R03165, EC 4.2.1.75). Catalysed by uroporphyrinogen III methyltransferase / synthase: hemD (Athai_56910).
6) Uroporphyrinogen III <=> Coproporphyrinogen III. Uroporphyrinogen III <=> Coproporphyrinogen III + 4 CO2 (R03197, EC 4.1.1.37). Catalysed by uroporphyrinogen decarboxylase: hemE (Athai_34440).
7) Coproporphyrinogen III <=> Coproporphyrin III. Coproporphyrinogen III + 3 Oxygen <=> Coproporphyrin III + 3 Hydrogen peroxide (R04178, EC 1.3.3.15). Catalysed by protoporphyrinogen/coproporphyrinogen III oxidase: Athai_00950, hemY (Athai_34430).
8) Coproporphyrin III <=> Fe-coproporphyrin III. Fe-coproporphyrin III + 2 H+ <=> Coproporphyrin III + Fe2+ (R11329, EC 4.99.1.9). Catalysed by protoporphyrin/coproporphyrin ferrochelatase: hemH (Athai_33140).
9) Fe-coproporphyrin III <=> Heme. Fe-coproporphyrin III + 2 Hydrogen peroxide <=> Heme + 2 CO2 + 4 H2O (R11522, EC 1.3.98.5). Catalysed by hydrogen peroxide-dependent heme synthase: Athai_34420.

Reaction sequence 9
1) ADP <=> dADP. dADP + Thioredoxin disulfide + H2O <=> Thioredoxin + ADP (R02017, EC 1.17.4.1). Catalysed by ribonucleoside-diphosphate reductase alpha chain: Athai_38910, nrdA (Athai_41030); ribonucleoside-diphosphate reductase beta chain: nrdB (Athai_38920).
2) dADP <=> dATP. ATP + dADP <=> ADP + dATP (R01137, EC 2.7.4.6). Catalysed by nucleoside-diphosphate kinase: ndk (Athai_11710).
3) New starting compound: GDP <=> dGDP. dGDP + Thioredoxin disulfide + H2O <=> GDP + Thioredoxin (R02019, EC 1.17.4.1). Catalysed by ribonucleoside-diphosphate reductase alpha chain: Athai_38910, nrdA; ribonucleoside-diphosphate reductase beta chain: nrdB.
4) dGDP <=> dGTP. ATP + dGDP <=> ADP + dGTP (R01857, EC 2.7.4.6). Catalysed by nucleoside-diphosphate kinase: ndk.
5) New starting compound: CDP <=> dCDP. dCDP + Thioredoxin disulfide + H2O <=> Thioredoxin + CDP (R02024, EC 1.17.4.1). Catalysed by ribonucleoside-diphosphate reductase alpha chain: Athai_38910, nrdA; ribonucleoside-diphosphate reductase beta chain: nrdB.
6) dCDP <=> dCTP. ATP + dCDP <=> ADP + dCTP (R02326, EC 2.7.4.6). Catalysed by nucleoside-diphosphate kinase: ndk.
7) New starting compound: UDP <=> dUDP. dUDP + Thioredoxin disulfide + H2O <=> Thioredoxin + UDP (R02018, EC 1.17.4.1). Catalysed by ribonucleoside-diphosphate reductase alpha chain: Athai_38910, nrdA; ribonucleoside-diphosphate reductase beta chain: nrdB.
8) dUDP <=> dUTP. ATP + dUDP <=> ADP + dUTP (R02331, EC 2.7.4.6). Catalysed by nucleoside-diphosphate kinase: ndk.

Reaction sequence 10
1) L-Glutamyl-tRNA(Glu) <=> (S)-4-Amino-5-oxopentanoate. Reaction R04109 (hemA), as in step 1 of reaction sequence 8.
2) (S)-4-Amino-5-oxopentanoate <=> 5-Aminolevulinate. Reaction R02272 (hemL_1, hemL_2), as in step 2 of reaction sequence 8.
3) 5-Aminolevulinate <=> Porphobilinogen. Reaction R00036 (hemB), as in step 3 of reaction sequence 8.
4) Porphobilinogen <=> Hydroxymethylbilane. Reaction R00084 (hemC), as in step 4 of reaction sequence 8.
5) Hydroxymethylbilane <=> Uroporphyrinogen III. Reaction R03165 (hemD), as in step 5 of reaction sequence 8.
6) Uroporphyrinogen III <=> Precorrin 2. 2 S-Adenosyl-L-methionine + Uroporphyrinogen III <=> 2 S-Adenosyl-L-homocysteine + Precorrin 2 (R03194, EC 2.1.1.107). Catalysed by uroporphyrin-III C-methyltransferase / precorrin-2 dehydrogenase / sirohydrochlorin ferrochelatase: cobA (Athai_19300); uroporphyrinogen III methyltransferase / synthase: hemD.
7) Precorrin 2 <=> Sirohydrochlorin. Precorrin 2 + NAD+ <=> Sirohydrochlorin + NADH + H+ (R03947, EC 1.3.1.76). Catalysed by uroporphyrin-III C-methyltransferase / precorrin-2 dehydrogenase / sirohydrochlorin ferrochelatase: cobA.
8) Sirohydrochlorin <=> Siroheme. Siroheme + 2 H+ <=> Fe2+ + Sirohydrochlorin (R02864, EC 4.99.1.4). Catalysed by uroporphyrin-III C-methyltransferase / precorrin-2 dehydrogenase / sirohydrochlorin ferrochelatase: cobA.

Reaction sequence 11
1) D-Fructose 6-phosphate <=> D-Glucosamine 6-phosphate. L-Glutamine + D-Fructose 6-phosphate <=> L-Glutamate + D-Glucosamine 6-phosphate (R00768, EC 2.6.1.16). Catalysed by glutamine---fructose-6-phosphate transaminase (isomerizing): Athai_44080, glmS (Athai_53340).
2) D-Glucosamine 6-phosphate <=> alpha-D-Glucosamine 1-phosphate. alpha-D-Glucosamine 1-phosphate <=> D-Glucosamine 6-phosphate (R02060, EC 5.4.2.10). Catalysed by phosphoglucosamine mutase: glmM (Athai_53380).
3) alpha-D-Glucosamine 1-phosphate <=> N-Acetyl-alpha-D-glucosamine 1-phosphate. Acetyl-CoA + alpha-D-Glucosamine 1-phosphate <=> CoA + N-Acetyl-alpha-D-glucosamine 1-phosphate (R05332, EC 2.3.1.157). Catalysed by bifunctional UDP-N-acetylglucosamine pyrophosphorylase / glucosamine-1-phosphate N-acetyltransferase: glmU (Athai_04560).
4) N-Acetyl-alpha-D-glucosamine 1-phosphate <=> UDP-N-acetyl-alpha-D-glucosamine. UTP + N-Acetyl-alpha-D-glucosamine 1-phosphate <=> Diphosphate + UDP-N-acetyl-alpha-D-glucosamine (R00416, EC 2.7.7.23). Catalysed by bifunctional UDP-N-acetylglucosamine pyrophosphorylase / glucosamine-1-phosphate N-acetyltransferase: glmU.
5) UDP-N-acetyl-alpha-D-glucosamine <=> UDP-N-acetyl-3-(1-carboxyvinyl)-D-glucosamine. Phosphoenolpyruvate + UDP-N-acetyl-alpha-D-glucosamine <=> UDP-N-acetyl-3-(1-carboxyvinyl)-D-glucosamine + Orthophosphate (R00660, EC 2.5.1.7). Catalysed by UDP-N-acetylglucosamine 1-carboxyvinyltransferase: Athai_11800, murA_1 (Athai_35600), murA_2 (Athai_42270).
6) UDP-N-acetyl-3-(1-carboxyvinyl)-D-glucosamine <=> UDP-N-acetylmuramate. UDP-N-acetylmuramate + NAD+ <=> UDP-N-acetyl-3-(1-carboxyvinyl)-D-glucosamine + NADH + H+ (R03191, EC 1.3.1.98). Catalysed by UDP-N-acetylmuramate dehydrogenase: murB (Athai_00750). Alternatively: UDP-N-acetylmuramate + NADP+ <=> UDP-N-acetyl-3-(1-carboxyvinyl)-D-glucosamine + NADPH + H+ (R03192, EC 1.3.1.98). Catalysed by UDP-N-acetylmuramate dehydrogenase: murB.

Reaction sequence 12
1) Acetyl-CoA + Oxaloacetate <=> Citrate. Reaction R00351 (Athai_03600, Athai_05520, gltA2), as in step 1 of reaction sequence 1.
2) Citrate <=> cis-Aconitate. Reaction R01325 (Athai_33740, Athai_48940), as in step 2 of reaction sequence 1.
3) cis-Aconitate <=> Isocitrate. Reaction R01900 (Athai_33740, Athai_48940), as in step 2 of reaction sequence 1.
4) Isocitrate <=> Glyoxylate. Isocitrate <=> Succinate + Glyoxylate (R00479, EC 4.1.3.1). Catalysed by isocitrate/methylisocitrate lyase: Athai_27130.
5) Acetyl-CoA + Glyoxylate <=> (S)-Malate. (S)-Malate + CoA <=> Acetyl-CoA + H2O + Glyoxylate (R00472, EC 2.3.3.9). Catalysed by malate synthase: aceB (Athai_36740).
6) (S)-Malate <=> Oxaloacetate. Reaction R00342 (mdh_1, mdh_2), as in step 10 of reaction sequence 1.

Reaction sequence 13
1) L-Aspartate <=> 4-Phospho-L-aspartate. Reaction R00480 (lysC), as in step 1 of reaction sequence 6.
2) 4-Phospho-L-aspartate <=> L-Aspartate 4-semialdehyde. Reaction R02291 (asd_1, asd_2), as in step 2 of reaction sequence 6.
3) L-Aspartate 4-semialdehyde <=> L-Homoserine. L-Homoserine + NAD+ <=> L-Aspartate 4-semialdehyde + NADH + H+ (R01773, EC 1.1.1.3). Catalysed by homoserine dehydrogenase: thrA (Athai_36000). Alternatively: L-Homoserine + NADP+ <=> L-Aspartate 4-semialdehyde + NADPH + H+ (R01775, EC 1.1.1.3). Catalysed by homoserine dehydrogenase: thrA.
4) L-Homoserine <=> O-Phospho-L-homoserine. ATP + L-Homoserine <=> ADP + O-Phospho-L-homoserine (R01771, EC 2.7.1.39). Catalysed by homoserine kinase: thrB (Athai_35890).
5) O-Phospho-L-homoserine <=> L-Threonine. O-Phospho-L-homoserine + H2O <=> L-Threonine + Orthophosphate (R01466, EC 4.2.3.1). Catalysed by threonine synthase: Athai_02890, Athai_35990.

Reaction sequence 14 (genes listed for only part of it)
1) Geranylgeranyl diphosphate <=> Prephytoene diphosphate. 2 Geranylgeranyl diphosphate <=> Diphosphate + Prephytoene diphosphate (R02065, EC 2.5.1.32). Catalysed by 15-cis-phytoene synthase: Athai_51130, Athai_59100, crtB (Athai_67540).
2) Prephytoene diphosphate <=> 15-cis-Phytoene. Prephytoene diphosphate <=> Diphosphate + 15-cis-Phytoene (R04218, EC 2.5.1.32). Catalysed by 15-cis-phytoene synthase: Athai_51130, Athai_59100, crtB.
3) 15-cis-Phytoene <=> 15,9'-dicis-Phytofluene. Reaction R09653. No gene is listed for this step.
4) 15,9'-dicis-Phytofluene <=> 9,15,9'-tricis-zeta-Carotene. Reaction R09654. No gene is listed for this step.
5) 9,15,9'-tricis-zeta-Carotene <=> 9,9'-dicis-zeta-Carotene. Reaction R09655. No gene is listed for this step.
6) 9,9'-dicis-zeta-Carotene <=> 7,9,9'-tricis-Neurosporene. Reaction R09656. No gene is listed for this step.
7) 7,9,9'-tricis-Neurosporene <=> 7,9,7',9'-tetracis-Lycopene. Reaction R09658. No gene is listed for this step.
8) 7,9,7',9'-tetracis-Lycopene <=> Lycopene. Reaction R07512. No gene is listed for this step.
9) From the product of step 2: 15-cis-Phytoene <=> all-trans-Phytofluene. 15-cis-Phytoene + Acceptor <=> all-trans-Phytofluene + Reduced acceptor (R09692, EC 1.3.99.28, 1.3.99.29, 1.3.99.31). Catalysed by phytoene desaturase: Athai_04000, Athai_67610.
10) all-trans-Phytofluene <=> all-trans-zeta-Carotene. all-trans-Phytofluene + Acceptor <=> all-trans-zeta-Carotene + Reduced acceptor (R04787, EC 1.3.99.28, 1.3.99.29, 1.3.99.31). Catalysed by phytoene desaturase: Athai_04000, Athai_67610.
11) all-trans-zeta-Carotene <=> all-trans-Neurosporene. all-trans-zeta-Carotene + Reduced acceptor + Oxygen <=> all-trans-Neurosporene + 2 H2O + Acceptor (R04798, EC 1.3.99.26, 1.3.99.28, 1.3.99.31). Catalysed by phytoene desaturase: Athai_04000, Athai_67610.
12) all-trans-Neurosporene <=> Lycopene. all-trans-Neurosporene + Reduced acceptor + Oxygen <=> Lycopene + Acceptor + 2 H2O (R04800, EC 1.3.99.26, 1.3.99.31). Catalysed by phytoene desaturase: Athai_04000, Athai_67610.

Reaction sequence 15
1) UDP <=> dUDP. Reaction R02018 (Athai_38910, nrdA, nrdB), as in step 7 of reaction sequence 9.
2) dUDP <=> dUTP. Reaction R02331 (ndk), as in step 8 of reaction sequence 9.
3) dUTP <=> dUMP. dUTP + H2O <=> dUMP + Diphosphate (R02100, EC 3.6.1.23). Catalysed by dUTP diphosphatase: Athai_34980.
4) dUMP <=> dTMP. 5,10-Methylenetetrahydrofolate + dUMP + NADPH + H+ <=> Tetrahydrofolate + dTMP + NADP+ (R06613, EC 2.1.1.148). Catalysed by thymidylate synthase (FAD): thyX (Athai_23880).
5) dTMP <=> dTDP. ATP + dTMP <=> ADP + dTDP (R02094, EC 2.7.4.9). Catalysed by dTMP kinase: Athai_02450.
6) dTDP <=> dTTP. ATP + dTDP <=> ADP + dTTP (R02093, EC 2.7.4.6). Catalysed by nucleoside-diphosphate kinase: ndk.

Reaction sequence 16
1) Chorismate <=> 3-[(1-Carboxyvinyl)oxy]benzoate. Chorismate <=> 3-[(1-Carboxyvinyl)oxy]benzoate + H2O (R10666, EC 4.2.1.151). Catalysed by chorismate dehydratase: mqnA (Athai_55410).
2) 3-[(1-Carboxyvinyl)oxy]benzoate <=> 6-Amino-6-deoxyfutalosine. S-Adenosyl-L-methionine + 3-[(1-Carboxyvinyl)oxy]benzoate + H2O <=> 6-Amino-6-deoxyfutalosine + L-Methionine + HCO3- (R10667, EC 2.5.1.120). Catalysed by aminodeoxyfutalosine synthase: Athai_55740.
3) 6-Amino-6-deoxyfutalosine <=> Futalosine. 6-Amino-6-deoxyfutalosine + H2O <=> Futalosine + Ammonia (R10695, EC 3.5.4.40). Catalysed by aminodeoxyfutalosine deaminase: Athai_62840.
4) Futalosine <=> Dehypoxanthine futalosine. Futalosine + H2O <=> Dehypoxanthine futalosine + Hypoxanthine (R08587, EC 3.2.2.26). Catalysed by futalosine hydrolase: mqnB (Athai_03370).
5) Dehypoxanthine futalosine <=> Cyclic dehypoxanthine futalosine. Dehypoxanthine futalosine + S-Adenosyl-L-methionine <=> Cyclic dehypoxanthine futalosine + 5'-Deoxyadenosine + L-Methionine (R08588, EC 1.21.98.1). Catalysed by cyclic dehypoxanthinyl futalosine synthase: mqnC (Athai_55180).
6) Cyclic dehypoxanthine futalosine <=> 1,4-Dihydroxy-6-naphthoate. Cyclic dehypoxanthine futalosine <=> 1,4-Dihydroxy-6-naphthoate + Glycerone (R08589, EC 4.1.99.29). Catalysed by 5,8-dihydroxy-2-naphthoate synthase: mqnD (Athai_03360).

Reaction sequence 17
1) Ammonia <=> L-Glutamine. ATP + L-Glutamate + Ammonia <=> ADP + Orthophosphate + L-Glutamine (R00253, EC 6.3.1.2). Catalysed by glutamine synthetase: glnA4-1 (Athai_23410), Athai_36620, glnA (Athai_37730).
2) L-Glutamine <=> Carbamoyl phosphate. 2 ATP + L-Glutamine + HCO3- + H2O <=> 2 ADP + Orthophosphate + L-Glutamate + Carbamoyl phosphate (R00575, EC 6.3.5.5). Catalysed by carbamoyl-phosphate synthase large subunit: carB (Athai_28060); carbamoyl-phosphate synthase small subunit: carA (Athai_28050).

Name of this pathway: Metabolic pathways - Actinocatenispora thailandica
KEGG pathway atl01100
Class: Pathway map
